One subsystem of KBase model GCF_000240165.1, a genome-scale metabolic model of Streptantibioticus cattleyicolor NRRL 8057 = DSM 46488: 4 reactions and 4 genes.
The model file names no subsystems; reactions are grouped by the subsystem or pathway that their identifiers have in BiGG, VMH, KEGG or MetaCyc, so a group may be only a fragment of its pathway.

1. Lactose galactohydrolase, EC 3.2.1.108, 3.2.1.23
   H2O + LACT <=> D-Glucose + Galactose  (cytosol)
   Genes: SCATT_RS35025

2. Amylomaltase (maltohexaose), EC 2.4.1.25
   Maltose + Maltohexaose <=> D-Glucose + Maltoheptaose  (cytosol)
   Genes: SCATT_RS08145

3. Acetyl-CoA:maltose O-acetyltransferase, EC 2.3.1.79
   Acetyl-CoA + Maltose => CoA + Acetyl-maltose  (cytosol)
   Genes: SCATT_RS24675

4. Arbutin 6-phosphate glucohydrolase, EC 3.2.1.86
   H2O + Arbutin-6P <=> D-glucose-6-phosphate + Quinol  (cytosol)
   Genes: SCATT_RS08205

Subsystem: Alternate Carbon Metabolism